Pathway: Metabolic pathways - Brachybacterium sp. P6-10-X1 (part 4 of 4)
KEGG pathway brx01100
Organism: Brachybacterium sp. P6-10-X1 (Prokaryotes > Bacteria > Actinomycetota > Brachybacterium)
Derived from the reference map by orthology, which does not show that the pathway is active here.
Only part of this genome's gene assignments is listed here.

## Further reactions
UDP-glucose <=> alpha,alpha'-Trehalose 6-phosphate. UDP-glucose + alpha-D-Glucose 6-phosphate <=> UDP + alpha,alpha'-Trehalose 6-phosphate (R02737, EC 2.4.1.15). Catalysed by trehalose 6-phosphate synthase/phosphatase: BH708_05695.
alpha,alpha'-Trehalose 6-phosphate <=> alpha,alpha-Trehalose. alpha,alpha'-Trehalose 6-phosphate + H2O <=> alpha,alpha-Trehalose + Orthophosphate (R02778, EC 3.1.3.12). Catalysed by trehalose 6-phosphate synthase/phosphatase: BH708_05695.
Cellobiose <=> D-Glucose. Cellobiose + H2O <=> 2 D-Glucose (R00306, EC 3.2.1.21). Catalysed by beta-glucosidase: BH708_06260.
Cellodextrin <=> Cellobiose. Cellodextrin + (n-2) H2O <=> (n-2) D-Glucose + Cellobiose (R02887, EC 3.2.1.21). Catalysed by beta-glucosidase: BH708_06260.
beta-D-Glucoside <=> D-Glucose. beta-D-Glucoside + H2O <=> D-Glucose + ROH (R03527, EC 3.2.1.21). Catalysed by beta-glucosidase: BH708_06260.
D-Glucuronolactone <=> D-Glucarate. D-Glucuronolactone + NAD+ + 2 H2O <=> D-Glucarate + NADH + H+ (R02957, EC 1.2.1.3). Catalysed by aldehyde dehydrogenase (NAD+): BH708_14650.
L-Arabinose <=> L-Ribulose (R01761, EC 5.3.1.4). Catalysed by L-arabinose isomerase: BH708_11685.
Indole-3-acetaldehyde <=> Indole-3-acetate. Indole-3-acetaldehyde + NAD+ + H2O <=> Indole-3-acetate + NADH + H+ (R02678, EC 1.2.1.3). Catalysed by aldehyde dehydrogenase (NAD+): BH708_14650.
(Indol-3-yl)acetamide <=> Indole-3-acetate. (Indol-3-yl)acetamide + H2O <=> Indole-3-acetate + Ammonia (R03096, EC 3.5.1.4). Catalysed by amidase: BH708_00660.
3-Hydroxyanthranilate <=> Cinnavalininate. 2 3-Hydroxyanthranilate + 4 Oxygen <=> Cinnavalininate + 2 Superoxide + 2 Hydrogen peroxide + 2 H+ (R02670, EC 1.11.1.6). Catalysed by catalase: BH708_06110, BH708_09055.
Nicotinate D-ribonucleotide <=> Deamino-NAD+. Deamino-NAD+ + H2O <=> AMP + Nicotinate D-ribonucleotide (R03004, EC 3.6.1.22). Catalysed by NAD+ diphosphatase: BH708_00075.
Nicotinate D-ribonucleotide <=> Nicotinate D-ribonucleoside. Nicotinate D-ribonucleotide + H2O <=> Nicotinate D-ribonucleoside + Orthophosphate (R03346, EC 3.1.3.5). Catalysed by 5'-nucleotidase: BH708_02030.
dGDP <=> dGTP. dGTP + Pyruvate <=> dGDP + Phosphoenolpyruvate (R01858, EC 2.7.1.40). Catalysed by pyruvate kinase: BH708_01940.
Links Enzyme N6-(lipoyl)lysine + 4-Methyl-2-oxopentanoate and [Dihydrolipoyllysine-residue (2-methylpropanoyl)transferase] S-(3-methylbutanoyl)dihydrolipoyllysine. 4-Methyl-2-oxopentanoate + Enzyme N6-(lipoyl)lysine <=> [Dihydrolipoyllysine-residue (2-methylpropanoyl)transferase] S-(3-methylbutanoyl)dihydrolipoyllysine + CO2 (R01702, EC 1.2.4.4). Catalysed by 2-oxoisovalerate dehydrogenase E1 component subunit alpha: BH708_09315, BH708_13575; 2-oxoisovalerate dehydrogenase E1 component subunit beta: BH708_09310, BH708_13580.
L-Alanine <=> D-Alanine (R00401, EC 5.1.1.1). Catalysed by alanine racemase: BH708_08055.
Formate <=> CO2. Formate + NAD+ <=> H+ + CO2 + NADH (R00519, EC 1.17.1.9). Catalysed by formate dehydrogenase major subunit: BH708_18585; formate dehydrogenase iron-sulfur subunit: BH708_18595.
L-Citrulline <=> L-Arginine. L-Arginine + H2O <=> L-Citrulline + Ammonia (R00552, EC 3.5.3.6). Catalysed by arginine deiminase: BH708_00590.
4-Guanidinobutanamide <=> 4-Guanidinobutanoate. 4-Guanidinobutanamide + H2O <=> 4-Guanidinobutanoate + Ammonia (R03180, EC 3.5.1.4). Catalysed by amidase: BH708_00660.
Indole <=> L-Tryptophan. L-Serine + Indole <=> L-Tryptophan + H2O (R00674, EC 4.2.1.20). Catalysed by tryptophan synthase alpha chain: BH708_01920.
Pyridoxamine phosphate <=> Pyridoxamine. ATP + Pyridoxamine <=> ADP + Pyridoxamine phosphate (R02493, EC 2.7.1.35). Catalysed by pyridoxine kinase: BH708_12105.
D-Gluconic acid <=> D-Glucono-1,5-lactone. D-Glucono-1,5-lactone + H2O <=> D-Gluconic acid (R01519, EC 3.1.1.17). Catalysed by gluconolactonase: BH708_04865.
O-Phospho-L-serine <=> L-Cysteine. O-Phospho-L-serine + Hydrogen sulfide <=> L-Cysteine + Orthophosphate (R07274, EC 2.5.1.47). Catalysed by cysteine synthase: BH708_00570, BH708_12165.
Thymidine <=> dTMP. ATP + Thymidine <=> ADP + dTMP (R01567, EC 2.7.1.21). Catalysed by thymidine kinase: BH708_04365.
Thymidine <=> dTMP. dTMP + H2O <=> Thymidine + Orthophosphate (R01569, EC 3.1.3.5). Catalysed by 5'-nucleotidase: BH708_02030.
HCO3- <=> CO2. HCO3- + H+ <=> CO2 + H2O (R10092, EC 4.2.1.1). Catalysed by carbonic anhydrase: BH708_15730.
ADP-glucose <=> alpha-Maltose 1-phosphate. ADP-glucose + D-Glucose 1-phosphate <=> ADP + alpha-Maltose 1-phosphate (R11530, EC 2.4.1.342). Catalysed by alpha-maltose-1-phosphate synthase: BH708_03370.
alpha-Maltose 1-phosphate <=> Amylose. alpha-Maltose 1-phosphate + Amylose(n) <=> Orthophosphate + Amylose(n+2) (R09994, EC 2.4.99.16). Catalysed by starch synthase (maltosyl-transferring): BH708_05525.
Starch <=> Dextrin. Starch <=> Dextrin + Maltose (R02112, EC 3.2.1.133). Catalysed by cyclomaltodextrinase / maltogenic alpha-amylase / neopullulanase: BH708_14470.
Cyclomaltodextrin <=> Maltodextrin. Cyclomaltodextrin + H2O <=> Maltodextrin (R03122, EC 3.2.1.54). Catalysed by cyclomaltodextrinase / maltogenic alpha-amylase / neopullulanase: BH708_14470.
Maltodextrin <=> Maltose. Maltodextrin + H2O <=> Maltose (R11262, EC 3.2.1.133). Catalysed by cyclomaltodextrinase / maltogenic alpha-amylase / neopullulanase: BH708_14470.
Maltose <=> D-Glucose. Maltose + H2O <=> 2 D-Glucose (R00028, EC 3.2.1.20). Catalysed by alpha-glucosidase: BH708_00530, BH708_00535.
Maltose <=> D-Glucose. Amylose + n D-Glucose <=> n Maltose (R05196, EC 2.4.1.25). Catalysed by 4-alpha-glucanotransferase: BH708_01075.
Maltose <=> alpha-Maltose 1-phosphate. ATP + Maltose <=> ADP + alpha-Maltose 1-phosphate (R09945, EC 2.7.1.175). Catalysed by maltokinase: BH708_09700.
4a-Hydroxytetrahydrobiopterin <=> Dihydrobiopterin. 4a-Hydroxytetrahydrobiopterin <=> Dihydrobiopterin + H2O (R04734, EC 4.2.1.96). Catalysed by 4a-hydroxytetrahydrobiopterin dehydratase: BH708_18880.
Naringenin <=> Naringenin 7-O-beta-D-glucoside. Naringenin 7-O-beta-D-glucoside + H2O <=> Naringenin + beta-D-Glucose (R13081, EC 3.2.1.21). Catalysed by beta-glucosidase: BH708_06260.
Tyramine <=> 4-Hydroxyphenylacetaldehyde. Tyramine + H2O + Oxygen <=> 4-Hydroxyphenylacetaldehyde + Ammonia + Hydrogen peroxide (R02382, EC 1.4.3.21). Catalysed by primary-amine oxidase: BH708_14250.
1,3-Diaminopropane <=> 3-Aminopropanal. 1,3-Diaminopropane + Oxygen + H2O <=> 3-Aminopropanal + Ammonia + Hydrogen peroxide (R03139, EC 1.4.3.21). Catalysed by primary-amine oxidase: BH708_14250.
(S)-4-Hydroxymandelonitrile <=> Dhurrin. Dhurrin + H2O <=> (S)-4-Hydroxymandelonitrile + beta-D-Glucose (R10035, EC 3.2.1.21). Catalysed by beta-glucosidase: BH708_06260.
Galactosylceramide <=> Sulfatide. Sulfatide + H2O <=> Galactosylceramide + Sulfate (R04856, EC 3.1.6.1). Catalysed by arylsulfatase: BH708_16510.
(GalNAc)2 (GlcA)1 (S)2 <=> DWA-2. G12336 + H2O <=> DWA-2 + N-Acetylgalactosamine 4-sulfate (R07825, EC 3.2.1.35). Catalysed by hyaluronoglucosaminidase: BH708_12545.
Dopamine <=> 3,4-Dihydroxyphenylacetaldehyde. Dopamine + H2O + Oxygen <=> 3,4-Dihydroxyphenylacetaldehyde + Ammonia + Hydrogen peroxide (R04300, EC 1.4.3.21). Catalysed by primary-amine oxidase: BH708_14250.
5-Oxoproline <=> L-Glutamate. ATP + 5-Oxoproline + 2 H2O <=> ADP + Orthophosphate + L-Glutamate (R00251, EC 3.5.2.9). Catalysed by 5-oxoprolinase (ATP-hydrolysing) subunit A: BH708_11900.
Propanoate <=> Propanoyl-CoA. ATP + Propanoate + CoA <=> AMP + Diphosphate + Propanoyl-CoA (R00925, EC 6.2.1.1). Catalysed by acetyl-CoA synthetase: BH708_00755, BH708_09940.
Propanoate <=> Propanoyl phosphate. ATP + Propanoate <=> ADP + Propanoyl phosphate (R01353, EC 2.7.2.1). Catalysed by acetate kinase: BH708_18175.
D-Tagatose 6-phosphate <=> D-Tagatose 1,6-bisphosphate. D-Tagatose 6-phosphate + ATP <=> D-Tagatose 1,6-bisphosphate + ADP (R03236, EC 2.7.1.11). Catalysed by 6-phosphofructokinase 2: BH708_07310.
D-Tagatose 6-phosphate <=> D-Tagatose 1,6-bisphosphate. CTP + D-Tagatose 6-phosphate <=> CDP + D-Tagatose 1,6-bisphosphate (R03237, EC 2.7.1.11). Catalysed by 6-phosphofructokinase 2: BH708_07310.
D-Tagatose 6-phosphate <=> D-Tagatose 1,6-bisphosphate. UTP + D-Tagatose 6-phosphate <=> UDP + D-Tagatose 1,6-bisphosphate (R03238, EC 2.7.1.11). Catalysed by 6-phosphofructokinase 2: BH708_07310.
D-Tagatose 6-phosphate <=> D-Tagatose 1,6-bisphosphate. ITP + D-Tagatose 6-phosphate <=> IDP + D-Tagatose 1,6-bisphosphate (R03239, EC 2.7.1.11). Catalysed by 6-phosphofructokinase 2: BH708_07310.
Glycerone <=> Glycerone phosphate. Phosphoenolpyruvate + Glycerone <=> Pyruvate + Glycerone phosphate (R01012, EC 2.7.1.121). Catalysed by phosphoenolpyruvate---glycerone phosphotransferase subunit DhaK: BH708_13995; phosphoenolpyruvate---glycerone phosphotransferase subunit DhaL: BH708_14000.
4-Aminobutyraldehyde <=> 4-Aminobutanoate. 4-Aminobutyraldehyde + NADP+ + H2O <=> 4-Aminobutanoate + NADPH + H+ (R01986, EC 1.2.1.3). Catalysed by aldehyde dehydrogenase (NAD+): BH708_14650.
4-Aminobutyraldehyde <=> 4-Aminobutanoate. 4-Aminobutyraldehyde + NAD+ + H2O <=> 4-Aminobutanoate + NADH + H+ (R02549, EC 1.2.1.3). Catalysed by aldehyde dehydrogenase (NAD+): BH708_14650.
N-Methylputrescine <=> 1-Methylpyrrolinium. N-Methylputrescine + Oxygen + H+ <=> 1-Methylpyrrolinium + Hydrogen peroxide + Ammonia (R04027, EC 1.4.3.21). Catalysed by primary-amine oxidase: BH708_14250.
Creatinine <=> Creatine. Creatinine + H2O <=> Creatine (R01884, EC 3.5.2.10). Catalysed by creatinine amidohydrolase: BH708_15915.
Galactitol <=> Galactitol 1-phosphate. Galactitol + Protein N(pi)-phospho-L-histidine <=> Galactitol 1-phosphate + Protein histidine (R05570, EC 2.7.1.200). Catalysed by galactitol PTS system EIIA component: BH708_15335; galactitol PTS system EIIB component: BH708_18420.
D-Galactose <=> D-Tagatose (R13545, EC 5.3.1.4). Catalysed by L-arabinose isomerase: BH708_11685.
Raffinose <=> Sucrose. Raffinose + H2O <=> D-Galactose + Sucrose (R01103, EC 3.2.1.22). Catalysed by alpha-galactosidase: BH708_04700; alpha-galactosidase: BH708_17570.
Raffinose <=> Melibiose. Raffinose + H2O <=> Melibiose + D-Fructose (R02410, EC 3.2.1.26). Catalysed by beta-fructofuranosidase: BH708_12170.
Melibiose <=> D-Glucose. Melibiose + H2O <=> D-Galactose + D-Glucose (R01101, EC 3.2.1.22). Catalysed by alpha-galactosidase: BH708_04700; alpha-galactosidase: BH708_17570.
Stachyose <=> D-Gal alpha 1->6D-Gal alpha 1->6D-Glucose. Stachyose + H2O <=> D-Gal alpha 1->6D-Gal alpha 1->6D-Glucose + D-Fructose (R03635, EC 3.2.1.26). Catalysed by beta-fructofuranosidase: BH708_12170.
D-Gal alpha 1->6D-Gal alpha 1->6D-Glucose <=> D-Galactose. D-Gal alpha 1->6D-Gal alpha 1->6D-Glucose + H2O <=> D-Galactose + Melibiose (R05549, EC 3.2.1.22). Catalysed by alpha-galactosidase: BH708_04700; alpha-galactosidase: BH708_17570.
Raffinose <=> Stachyose. Stachyose + H2O <=> Raffinose + D-Galactose (R03634, EC 3.2.1.22). Catalysed by alpha-galactosidase: BH708_04700; alpha-galactosidase: BH708_17570.
sn-Glycerol 3-phosphate <=> Glycerol. sn-Glycerol 3-phosphate + H2O <=> Glycerol + Orthophosphate (R00841, EC 3.1.3.21). Catalysed by glycerol-1-phosphatase: BH708_01235.
sn-Glycerol 3-phosphate <=> Glycerone phosphate. sn-Glycerol 3-phosphate + NAD+ <=> Glycerone phosphate + NADH + H+ (R00842, EC 1.1.1.94). Catalysed by glycerol-3-phosphate dehydrogenase (NAD(P)+): BH708_05220.
sn-Glycerol 3-phosphate <=> Glycerone phosphate. sn-Glycerol 3-phosphate + NADP+ <=> Glycerone phosphate + NADPH + H+ (R00844, EC 1.1.1.94). Catalysed by glycerol-3-phosphate dehydrogenase (NAD(P)+): BH708_05220.
sn-Glycerol 3-phosphate <=> Glycerol. ATP + Glycerol <=> ADP + sn-Glycerol 3-phosphate (R00847, EC 2.7.1.30). Catalysed by glycerol kinase: BH708_12015.
Acylglycerone phosphate <=> O-Alkylglycerone phosphate. Acylglycerone phosphate + Long-chain alcohol <=> O-Alkylglycerone phosphate + Long-chain acid anion (R04311, EC 2.5.1.26). Catalysed by alkyldihydroxyacetonephosphate synthase: BH708_10105.
1,2-Diacyl-sn-glycerol <=> Phosphatidate. ATP + 1,2-Diacyl-sn-glycerol <=> ADP + Phosphatidate (R02240, EC 2.7.1.107). Catalysed by diacylglycerol kinase (ATP): BH708_03445, BH708_17270.
1,2-Diacyl-sn-glycerol <=> 1,2-Diacyl-3-alpha-D-glucosyl-sn-glycerol. UDP-glucose + 1,2-Diacyl-sn-glycerol <=> UDP + 1,2-Diacyl-3-alpha-D-glucosyl-sn-glycerol (R10850, EC 2.4.1.337). Catalysed by 1,2-diacylglycerol 3-alpha-glucosyltransferase: BH708_00505.
Lactosylceramide <=> Globotriaosylceramide. H2O + Globotriaosylceramide <=> D-Galactose + Lactosylceramide (R05961, EC 3.2.1.22). Catalysed by alpha-galactosidase: BH708_04700; alpha-galactosidase: BH708_17570.
Globotriaosylceramide <=> Globoside. H2O + Globoside <=> N-Acetyl-D-galactosamine + Globotriaosylceramide (R05963, EC 3.2.1.52). Catalysed by hexosaminidase: BH708_07100, BH708_09685.
GM3 <=> GM2. GM2 + H2O <=> GM3 + N-Acetyl-D-galactosamine (R06004, EC 3.2.1.52). Catalysed by hexosaminidase: BH708_07100, BH708_09685.
D-Glucose 6-phosphate <=> D-Glucose. ATP + D-Glucose <=> ADP + D-Glucose 6-phosphate (R00299, EC 2.7.1.2). Catalysed by glucokinase: BH708_01600, BH708_17950.
D-Glucose 6-phosphate <=> D-Fructose 6-phosphate (R00771, EC 5.3.1.9). Catalysed by glucose-6-phosphate isomerase: BH708_19235.
Lactosylceramide sulfate <=> Gangliotriaosylceramide-II3 sulfate. Gangliotriaosylceramide-II3 sulfate + H2O <=> Lactosylceramide sulfate + N-Acetyl-D-galactosamine (R12963, EC 3.2.1.52). Catalysed by hexosaminidase: BH708_07100, BH708_09685.
Cys-Gly <=> Glycine + L-Cysteine. Cys-Gly + H2O <=> L-Cysteine + Glycine (R00899, EC 3.4.11.2). Catalysed by aminopeptidase N: BH708_00170.
R-S-Cysteinylglycine <=> S-Substituted L-cysteine. R-S-Cysteinylglycine + H2O <=> S-Substituted L-cysteine + Glycine (R04951, EC 3.4.11.2). Catalysed by aminopeptidase N: BH708_00170.
Glutathione disulfide <=> Glutathione. Hydrogen peroxide + 2 Glutathione <=> Glutathione disulfide + 2 H2O (R00274, EC 1.11.1.9). Catalysed by glutathione peroxidase: BH708_12295.
Nitroalkane <=> Nitrite. Ethylnitronate + Oxygen + Reduced FMN <=> Acetaldehyde + Nitrite + FMN + H2O (R00025, EC 1.13.12.16). Catalysed by nitronate monooxygenase: BH708_08175.
4-Hydroxy-2-oxoglutarate <=> Glyoxylate. 4-Hydroxy-2-oxoglutarate <=> Pyruvate + Glyoxylate (R00470, EC 4.1.3.42). Catalysed by 2-dehydro-3-deoxyphosphogluconate aldolase / (4S)-4-hydroxy-2-oxoglutarate aldolase: BH708_14125.
L-Asparagine <=> L-Aspartate. L-Asparagine + H2O <=> L-Aspartate + Ammonia (R00485, EC 3.5.1.1). Catalysed by L-asparaginase: BH708_15210.
Formamide <=> Ammonia. Formamide + H2O <=> Formate + Ammonia (R00524, EC 3.5.1.49). Catalysed by formamidase: BH708_00345.
L-Asparagine <=> L-Aspartate. ATP + L-Aspartate + L-Glutamine + H2O <=> AMP + Diphosphate + L-Asparagine + L-Glutamate (R00578, EC 6.3.5.4). Catalysed by asparagine synthase (glutamine-hydrolysing): BH708_18980.
Ethanol <=> Acetaldehyde. Ethanol + NADP+ <=> Acetaldehyde + NADPH + H+ (R00746, EC 1.1.1.2). Catalysed by alcohol dehydrogenase (NADP+): BH708_05200, BH708_17995.
D-Ribose <=> D-Ribose 5-phosphate. ATP + D-Ribose <=> ADP + D-Ribose 5-phosphate (R01051, EC 2.7.1.15). Catalysed by ribokinase: BH708_09590.
O-Acetyl-L-homoserine <=> L-Homocysteine. O-Acetyl-L-homoserine + Hydrogen sulfide <=> L-Homocysteine + Acetate (R01287, EC 2.5.1.49). Catalysed by O-acetylhomoserine (thiol)-lyase: BH708_04435, BH708_09260, BH708_09930.
D-Xylose <=> D-Xylulose (R01432, EC 5.3.1.5). Catalysed by xylose isomerase: BH708_14195.
Deoxycytidine <=> dCMP. dCMP + H2O <=> Deoxycytidine + Orthophosphate (R01664, EC 3.1.3.5). Catalysed by 5'-nucleotidase: BH708_02030.
O-Acetyl-L-homoserine <=> L-Homoserine. Acetyl-CoA + L-Homoserine <=> CoA + O-Acetyl-L-homoserine (R01776, EC 2.3.1.31). Catalysed by homoserine O-acetyltransferase/O-succinyltransferase: BH708_01645.
O-Acetyl-L-homoserine <=> L-Homocysteine. O-Acetyl-L-homoserine + Thiosulfate + Thioredoxin + H+ <=> L-Homocysteine + Sulfite + Thioredoxin disulfide + Acetate (R02026). Catalysed by O-acetylhomoserine (thiol)-lyase: BH708_04435, BH708_09260, BH708_09930.
Imidazole-4-acetaldehyde <=> Imidazole-4-acetate. Imidazole-4-acetaldehyde + NAD+ + H2O <=> Imidazole-4-acetate + NADH + H+ (R04065, EC 1.2.1.3). Catalysed by aldehyde dehydrogenase (NAD+): BH708_14650.
Nicotinamide-beta-riboside <=> Nicotinamide D-ribonucleotide. Nicotinamide D-ribonucleotide + H2O <=> Nicotinamide-beta-riboside + Orthophosphate (R02323, EC 3.1.3.5). Catalysed by 5'-nucleotidase: BH708_02030.
Nicotinamide D-ribonucleotide <=> NAD+. NAD+ + H2O <=> AMP + Nicotinamide D-ribonucleotide (R00103, EC 3.6.1.22). Catalysed by NAD+ diphosphatase: BH708_00075.
Nicotinamide D-ribonucleotide <=> NAD+. ATP + Nicotinamide D-ribonucleotide <=> Diphosphate + NAD+ (R00137, EC 2.7.7.18). Catalysed by nicotinate-nucleotide adenylyltransferase: BH708_05020.
L-Rhamnose <=> L-Rhamnulose (R02437, EC 5.3.1.14). Catalysed by L-rhamnose isomerase / sugar isomerase: BH708_11740.
Deoxyuridine <=> dUMP. ATP + Deoxyuridine <=> ADP + dUMP (R02099, EC 2.7.1.21). Catalysed by thymidine kinase: BH708_04365.
Deoxyuridine <=> dUMP. dUMP + H2O <=> Deoxyuridine + Orthophosphate (R02102, EC 3.1.3.5). Catalysed by 5'-nucleotidase: BH708_02030.
beta-D-Fructose 6-phosphate <=> alpha-D-Glucose 6-phosphate. alpha-D-Glucose 6-phosphate <=> beta-D-Fructose 6-phosphate (R02740, EC 5.3.1.9). Catalysed by glucose-6-phosphate isomerase: BH708_19235.
2-Deoxy-D-ribose 5-phosphate <=> D-Glyceraldehyde 3-phosphate. 2-Deoxy-D-ribose 5-phosphate <=> D-Glyceraldehyde 3-phosphate + Acetaldehyde (R01066, EC 4.1.2.4). Catalysed by deoxyribose-phosphate aldolase: BH708_06815.
2-Deoxy-D-ribose 5-phosphate <=> Deoxyribose. 2-Deoxy-D-ribose 5-phosphate + ADP <=> Deoxyribose + ATP (R02750, EC 2.7.1.15). Catalysed by ribokinase: BH708_09590.
3-Oxoacyl-[acyl-carrier protein] <=> (3R)-3-Hydroxyacyl-[acyl-carrier protein]. (3R)-3-Hydroxyacyl-[acyl-carrier protein] + NADP+ <=> 3-Oxoacyl-[acyl-carrier protein] + NADPH + H+ (R02767, EC 1.1.1.100). Catalysed by 3-oxoacyl-[acyl-carrier protein] reductase: BH708_16575.
UDP-N-acetylmuramoyl-L-alanine <=> UDP-N-acetylmuramoyl-L-alanyl-D-glutamate. ATP + UDP-N-acetylmuramoyl-L-alanine + D-Glutamate <=> ADP + Orthophosphate + UDP-N-acetylmuramoyl-L-alanyl-D-glutamate (R02783, EC 6.3.2.9). Catalysed by UDP-N-acetylmuramoylalanine--D-glutamate ligase: murD (BH708_19150).
UDP-N-acetylmuramoyl-L-alanyl-gamma-D-glutamyl-L-lysine <=> UDPMurNAc(oyl-L-Ala-D-gamma-Glu-L-Lys-D-Ala-D-Ala). ATP + UDP-N-acetylmuramoyl-L-alanyl-gamma-D-glutamyl-L-lysine + D-Alanyl-D-alanine <=> ADP + Orthophosphate + UDPMurNAc(oyl-L-Ala-D-gamma-Glu-L-Lys-D-Ala-D-Ala) (R04573, EC 6.3.2.10). Catalysed by UDP-N-acetylmuramoyl-tripeptide--D-alanyl-D-alanine ligase: BH708_19140.
4-Trimethylammoniobutanal <=> 4-Trimethylammoniobutanoate. 4-Trimethylammoniobutanal + NAD+ + H2O <=> 4-Trimethylammoniobutanoate + NADH + H+ (R03283, EC 1.2.1.3). Catalysed by aldehyde dehydrogenase (NAD+): BH708_14650.
D-Allose 6-phosphate <=> D-Allulose 6-phosphate (R09030, EC 5.3.1.6). Catalysed by ribose 5-phosphate isomerase B: BH708_00215, BH708_11920.
Hydrogen selenide <=> Selenophosphoric acid. ATP + Hydrogen selenide + H2O <=> AMP + Selenophosphoric acid + Orthophosphate (R03595, EC 2.7.9.3). Catalysed by selenide, water dikinase: BH708_18605.
Aminoacetone <=> Methylglyoxal. Aminoacetone + H2O + Oxygen <=> Methylglyoxal + Ammonia + Hydrogen peroxide (R02529, EC 1.4.3.21). Catalysed by primary-amine oxidase: BH708_14250.
Phylloquinone <=> Phylloquinol. Phylloquinone + NADH + H+ <=> Phylloquinol + NAD+ (R03816, EC 1.6.5.2). Catalysed by NAD(P)H dehydrogenase (quinone): BH708_01295, BH708_15585; NAD(P)H dehydrogenase (quinone): BH708_08855, BH708_11190.
Glutaminyl-tRNA <=> L-Glutamyl-tRNA(Gln). Glutaminyl-tRNA + L-Glutamate + Orthophosphate + ADP <=> L-Glutamyl-tRNA(Gln) + L-Glutamine + ATP + H2O (R03905, EC 6.3.5.7). Catalysed by aspartyl-tRNA(Asn)/glutamyl-tRNA(Gln) amidotransferase subunit A: BH708_05430, BH708_15765; aspartyl-tRNA(Asn)/glutamyl-tRNA(Gln) amidotransferase subunit B: BH708_05425; aspartyl-tRNA(Asn)/glutamyl-tRNA(Gln) amidotransferase subunit C: BH708_05435.
Globoside <=> alpha-D-Galactosyl-(1->4)-beta-D-galactosyl-(1->4)-beta-D-glucosyl-(1<->1)-ceramide. alpha-D-Galactosyl-(1->4)-beta-D-galactosyl-(1->4)-beta-D-glucosyl-(1<->1)-ceramide + N-Acetyl-D-galactosamine <=> Globoside + H2O (R04184, EC 3.2.1.52). Catalysed by hexosaminidase: BH708_07100, BH708_09685.
alpha-D-Galactosyl-(1->4)-beta-D-galactosyl-(1->4)-beta-D-glucosyl-(1<->1)-ceramide <=> Lactosylceramide. alpha-D-Galactosyl-(1->4)-beta-D-galactosyl-(1->4)-beta-D-glucosyl-(1<->1)-ceramide + H2O <=> D-Galactose + Lactosylceramide (R03618, EC 3.2.1.22). Catalysed by alpha-galactosidase: BH708_04700; alpha-galactosidase: BH708_17570.
N-Acetyl-D-galactosaminyl-(N-acetylneuraminyl)-D-galactosyl-D-glucosylceramide <=> GM3. N-Acetyl-D-galactosaminyl-(N-acetylneuraminyl)-D-galactosyl-D-glucosylceramide + H2O <=> GM3 + N-Acetyl-D-galactosamine (R04586, EC 3.2.1.52). Catalysed by hexosaminidase: BH708_07100, BH708_09685.
Phenylpropanoate <=> cis-3-(Carboxy-ethyl)-3,5-cyclo-hexadiene-1,2-diol. Phenylpropanoate + Oxygen + NADH + H+ <=> cis-3-(Carboxy-ethyl)-3,5-cyclo-hexadiene-1,2-diol + NAD+ (R06782, EC 1.14.12.19). Catalysed by 3-phenylpropionate/trans-cinnamate dioxygenase ferredoxin reductase component: BH708_06050.
5-Hydroxyindoleacetaldehyde <=> 5-Hydroxyindoleacetate. 5-Hydroxyindoleacetaldehyde + NAD+ + H2O <=> 5-Hydroxyindoleacetate + H+ + NADH (R04903, EC 1.2.1.3). Catalysed by aldehyde dehydrogenase (NAD+): BH708_14650.
L-Selenocystathionine <=> Selenohomocysteine. L-Selenocystathionine + H2O <=> Selenohomocysteine + Ammonia + Pyruvate (R04941, EC 4.4.1.13). Catalysed by cysteine-S-conjugate beta-lyase: BH708_17865; cysteine-S-conjugate beta-lyase: BH708_16550.
Selenohomocysteine <=> L-Selenomethionine. Selenohomocysteine + 5-Methyltetrahydropteroyltri-L-glutamate <=> L-Selenomethionine + Tetrahydropteroyltri-L-glutamate (R09365, EC 2.1.1.14). Catalysed by 5-methyltetrahydropteroyltriglutamate--homocysteine methyltransferase: BH708_00615.
L-Selenomethionine <=> Selenomethionyl-tRNA(Met). ATP + L-Selenomethionine + tRNA(Met) <=> AMP + Diphosphate + Selenomethionyl-tRNA(Met) (R04773, EC 6.1.1.10). Catalysed by methionyl-tRNA synthetase: BH708_04410.
GA2 <=> Lactosylceramide. GA2 + H2O <=> Lactosylceramide + N-Acetyl-D-galactosamine (R03492, EC 3.2.1.52). Catalysed by hexosaminidase: BH708_07100, BH708_09685.
trans-3-Chloroacrylic acid <=> trans-3-Chloroallyl aldehyde. trans-3-Chloroallyl aldehyde + H2O <=> trans-3-Chloroacrylic acid + 2 H+ (R05237, EC 1.2.1.3). Catalysed by aldehyde dehydrogenase (NAD+): BH708_14650.
cis-3-Chloroacrylic acid <=> cis-3-Chloroallyl aldehyde. cis-3-Chloroallyl aldehyde + H2O <=> cis-3-Chloroacrylic acid + 2 H+ (R05238, EC 1.2.1.3). Catalysed by aldehyde dehydrogenase (NAD+): BH708_14650.
Chloroacetic acid <=> Chloroacetaldehyde. Chloroacetaldehyde + NAD+ + H2O <=> Chloroacetic acid + NADH + H+ (R05286, EC 1.2.1.3). Catalysed by aldehyde dehydrogenase (NAD+): BH708_14650.
(R)-Lipoate <=> Lipoyl-AMP. ATP + (R)-Lipoate <=> Diphosphate + Lipoyl-AMP (R07770, EC 6.3.1.20). Catalysed by lipoate---protein ligase: BH708_18640.
Linamarin <=> Acetone cyanohydrin. Linamarin + H2O <=> Acetone cyanohydrin + beta-D-Glucose (R10040, EC 3.2.1.21). Catalysed by beta-glucosidase: BH708_06260.
(S)-2-Aminobutanoate <=> 2-Oxobutanoate. (S)-2-Aminobutanoate + 2-Oxoglutarate <=> 2-Oxobutanoate + L-Glutamate (R10991, EC 2.6.1.42). Catalysed by branched-chain amino acid aminotransferase: BH708_05365.
(R)-Lipoate <=> Enzyme N6-(lipoyl)lysine. ATP + (R)-Lipoate + [Lipoyl-carrier protein]-L-lysine <=> Protein N6-(lipoyl)lysine + AMP + Diphosphate (R11143, EC 6.3.1.20). Catalysed by lipoate---protein ligase: BH708_18640.
(R)-Lipoate <=> Lipoylprotein. ATP + (R)-Lipoate + Glycine cleavage system H <=> Lipoylprotein + AMP + Diphosphate (R12433, EC 6.3.1.20). Catalysed by lipoate---protein ligase: BH708_18640.
Dihydrolipoate <=> Dihydrolipoyl-AMP. ATP + Dihydrolipoate <=> Dihydrolipoyl-AMP + Diphosphate (R12434). Catalysed by lipoate---protein ligase: BH708_18640.
Daidzin <=> Daidzein. Daidzin + H2O <=> Daidzein + beta-D-Glucose (R13051, EC 3.2.1.21). Catalysed by beta-glucosidase: BH708_06260.

## Other genes on the map
BH708_05600: ATP synthase F0 subunit A [K02108]
BH708_05590: F0F1 ATP synthase subunit B [K02109]
BH708_05595: ATP synthase F0 subunit C [K02110]
BH708_05580: F0F1 ATP synthase subunit alpha [K02111; EC 7.1.2.2, 7.2.2.1]
BH708_05570: F0F1 ATP synthase subunit beta [K02112; EC 7.1.2.2, 7.2.2.1]
BH708_05585: F0F1 ATP synthase subunit delta [K02113]
BH708_05565: hypothetical protein [K02114]
BH708_05575: ATP synthase F1 subunit gamma [K02115]
BH708_01545: cytochrome c oxidase subunit I [K02274; EC 7.1.1.9]
BH708_01540: cytochrome c oxidase subunit II [K02275; EC 7.1.1.9]
BH708_01575: cytochrome B [K02276; EC 7.1.1.9]
BH708_01185: NADH dehydrogenase [K03885; EC 1.6.5.9]
BH708_08095: pyridine nucleotide-disulfide oxidoreductase [K03885; EC 1.6.5.9]
BH708_10325: 6-phosphogluconate dehydrogenase [K03885; EC 1.6.5.9]
BH708_01570: cystathionine beta-lyase [K03889; EC 7.1.1.8]
BH708_01565: ubiquinol-cytochrome C reductase [K03890; EC 7.1.1.8]
BH708_01560: ubiquinol-cytochrome c reductase cytochrome b subunit [K03891; EC 7.1.1.8]
BH708_00825: D-alanyl-D-alanine carboxypeptidase [K07259; EC 3.4.16.4, 3.4.21.-]
BH708_01550: hypothetical protein [K27109; EC 7.1.1.9]

## Modules complete in this genome
Valine/isoleucine biosynthesis, pyruvate => valine / 2-oxobutanoate => isoleucine (M00019)
Cysteine biosynthesis, serine => cysteine (M00021)
Ornithine biosynthesis, glutamate => ornithine (M00028)
Ectoine biosynthesis, aspartate => ectoine (M00033)
beta-Oxidation, acyl-CoA synthesis (M00086)
Formaldehyde assimilation, ribulose monophosphate pathway (M00345)
Histidine degradation, histidine => N-formiminoglutamate => glutamate (M00045)
Succinate dehydrogenase, prokaryotes (M00149)
Citrate cycle, first carbon oxidation, oxaloacetate => 2-oxoglutarate (M00010)
Citrate cycle, second carbon oxidation, 2-oxoglutarate => oxaloacetate (M00011)
Glycolysis, core module involving three-carbon compounds (M00002)
Glycolysis (Embden-Meyerhof pathway), glucose => pyruvate (M00001)
Pentose phosphate pathway, non-oxidative phase, fructose-6P => ribose-5P (M00007)
Citrate cycle (TCA cycle, Krebs cycle) (M00009)
Lysine biosynthesis, succinyl-DAP pathway, aspartate => lysine (M00016)
Threonine biosynthesis, aspartate => homoserine => threonine (M00018)
Coenzyme A biosynthesis, pantothenate => CoA (M00120)
Cytochrome bc1 complex respiratory unit (M00151)
Cytochrome c oxidase, prokaryotes (M00155)
UDP-Glc biosynthesis, Glc => UDP-Glc (M00549)
Glycine cleavage system (M00621)
Dissimilatory nitrate reduction, nitrate => ammonia (M00530)
Isoleucine biosynthesis, threonine => 2-oxobutanoate => isoleucine (M00570)
F-type ATPase, prokaryotes and chloroplasts (M00157)
Phosphate acetyltransferase-acetate kinase pathway, acetyl-CoA => acetate (M00579)
Leucine biosynthesis, 2-oxoisovalerate => 2-oxoisocaproate (M00432)
CAM (Crassulacean acid metabolism), dark (M00168)
Pyruvate oxidation, pyruvate => acetyl-CoA (M00307)
UDP-ManNAcA biosynthesis, UDP-GlcNAc => UDP-ManNAcA (M01014)
UDP-Galf biosynthesis, UDP-Glc => UDP-Galf (M01004)
Methylcitrate cycle (M00982)
GDP-Man biosynthesis, Fru-6P => GDP-Man (M01000)

## Related pathways
Glycolysis / Gluconeogenesis; Citrate cycle (TCA cycle); Pentose phosphate pathway; Pentose and glucuronate interconversions; Fructose and mannose metabolism; Galactose metabolism; Ascorbate and aldarate metabolism; Fatty acid biosynthesis; Fatty acid degradation; Ubiquinone and other terpenoid-quinone biosynthesis; Oxidative phosphorylation; Arginine biosynthesis; Purine metabolism; Pyrimidine metabolism; Alanine, aspartate and glutamate metabolism; Glycine, serine and threonine metabolism; Monobactam biosynthesis; Cysteine and methionine metabolism; Valine, leucine and isoleucine degradation; Valine, leucine and isoleucine biosynthesis; Lysine biosynthesis; Lysine degradation; Penicillin and cephalosporin biosynthesis; Arginine and proline metabolism; Carbapenem biosynthesis; Histidine metabolism; Tyrosine metabolism; Phenylalanine metabolism; Chlorocyclohexane and chlorobenzene degradation; Benzoate degradation; Fluorobenzoate degradation; Tryptophan metabolism; Phenylalanine, tyrosine and tryptophan biosynthesis; Novobiocin biosynthesis; beta-Alanine metabolism; Taurine and hypotaurine metabolism; Selenocompound metabolism; Cyanoamino acid metabolism; D-Amino acid metabolism; Glutathione metabolism; Starch and sucrose metabolism; Other glycan degradation; Other types of O-glycan biosynthesis; Mannose type O-glycan biosynthesis; Amino sugar and nucleotide sugar metabolism; Streptomycin biosynthesis; Polyketide sugar unit biosynthesis; Acarbose and validamycin biosynthesis; O-Antigen nucleotide sugar biosynthesis; O-Antigen repeat unit biosynthesis; Exopolysaccharide biosynthesis; Peptidoglycan biosynthesis; Teichoic acid biosynthesis; Glycerolipid metabolism; Inositol phosphate metabolism; Glycerophospholipid metabolism; alpha-Linolenic acid metabolism; Sphingolipid metabolism; Pyruvate metabolism; Xylene degradation; Toluene degradation; Chloroalkane and chloroalkene degradation; Aminobenzoate degradation; Glyoxylate and dicarboxylate metabolism; Propanoate metabolism; Styrene degradation; Butanoate metabolism; C5-Branched dibasic acid metabolism; One carbon pool by folate; Methane metabolism; Carbon fixation by Calvin cycle; Other carbon fixation pathways; Thiamine metabolism; Riboflavin metabolism; Vitamin B6 metabolism; Nicotinate and nicotinamide metabolism; Pantothenate and CoA biosynthesis; Biotin metabolism; Lipoic acid metabolism; Folate biosynthesis; Porphyrin metabolism; Terpenoid backbone biosynthesis; Limonene degradation; Carotenoid biosynthesis; Nitrogen metabolism; Sulfur metabolism; Caprolactam degradation; Degradation of flavonoids; Biosynthesis of various plant secondary metabolites; Biosynthesis of unsaturated fatty acids
